Geraniol degradation in Salmonella enterica subsp enterica serovar Typhi str CT18
Subsystem of AGORA2 Salmonella enterica subsp enterica serovar Typhi str CT18, a genome-scale metabolic model of Salmonella enterica subsp enterica serovar Typhi str CT18, version 2.01. It holds 4 reactions and 8 genes.

1. geranyl-diphosphate diphosphate-lyase [(3R)-linalool-forming] (GDPDPL)
   Geranyl diphosphate + H2O ⇌ (3R)-Linalool + Diphosphate  (cytosol)
   Genes: STY1098 or NP_455574.1

2. geranial:NAD+ oxidoreductase (GRNLOR)
   H2O + NAD+ + trans-Citral ⇌ Geranic acid + 2 H+ + NADH  (cytosol)
   Genes: STY4271 or NP_458379.1

3. 3-hydroxy-5-methylhex-4-enoyl-CoA:NAD+ oxidoreductase (HMHOR)
   3-Hydroxy-5-methylhex-4-enoyl-CoA + NAD+ ⇌ 5-Methyl-3-oxo-4-hexenoyl-CoA + H+ + NADH  (cytosol)
   Genes: STY2620 or STY3577

4. 3-hydroxy-3-(4-methylpent-3-en-1-yl)glutaryl-CoA acetate-lyase (HMPGCOAAL)
   3-Hydroxy-3-(4-methylpent-3-en-1-yl)glutaryl-CoA ⇌ 7-Methyl-3-oxo-6-octenoyl-CoA + Acetate  (cytosol)
   Genes: NP_457717.1 or STY3520